3,4-dichlorotoluene degradation in an organism or community that the file does not name
Subsystem of output (mishakula-group/BioEMMA_article), a genome-scale metabolic model of an organism or community that the file does not name. It holds 4 reactions and 1 gene.

1. cis-1,2-dihydrobenzene-1,2-diol:NAD+ oxidoreductase (rxn04647_c0), EC 1.3.1.19
   NAD + 3,4,6-Trichloro-cis-1,2-dihydroxycyclohexa-3,5-diene → H+ + NADH + 3,4,6-Trichlorocatechol  (cytosol)
   Genes: BJKHBEAE_01163
   KEGG R06832; MetaNetX MNXR110577

2. cis-1,2-dihydrobenzene-1,2-diol:NAD+ oxidoreductase (rxn04672_c0), EC 1.3.1.19
   NAD + 3-Chloro-cis-1,2-dihydroxycyclohexa-3,5-diene ⇌ H+ + NADH + 3-Chlorocatechol  (cytosol)
   Genes: BJKHBEAE_01163
   KEGG R06857; MetaNetX MNXR110596

3. RXN-9854 (rxn25894_c0), EC 1.3.1.119
   NAD + (1R,2S)-3,5-dichlorocyclohexa-3,5-diene-1,2-diol → H+ + NADH + 3,5-Dichlorocatechol  (cytosol)
   Genes: BJKHBEAE_01163

4. RXN-9879 (rxn25907_c0), EC 1.3.1.119
   NAD + (1R,2S)-3,4-dichlorocyclohexa-3,5-diene-1,2-diol → H+ + NADH + 3,4-dichlorocatechol  (cytosol)
   Genes: BJKHBEAE_01163